One subsystem of 328813.0 (lanl/friendlyNets), a genome-scale metabolic model of Alistipes onderdonkii: 6 reactions and 5 genes.
The model file names no subsystems; reactions are grouped by the subsystem or pathway that their identifiers have in BiGG, VMH, KEGG or MetaCyc, so a group may be only a fragment of its pathway.

- Ala-Ala + UDP-N-acetylmuramoyl-L-alanyl-gamma-D-glutamyl-L-lysine + ATP => ADP + Phosphate + H+ + UDPMurAc(oyl-L-Ala-D-gamma-Glu-L-Lys-D-Ala-D-Ala) in the cytosol. UDP-N-acetylmuramoyl-L-alanyl-D-glutamyl-L-lysine:alanyl-D-alanine (EC 6.3.2.10), encoded by WP_055202550.1 or WP_141405395.1.
- Undecaprenylphosphate + UDPMurAc(oyl-L-Ala-D-gamma-Glu-L-Lys-D-Ala-D-Ala) <=> MurAc(oyl-L-Ala-D-gamma-Glu-L-Lys-D-Ala-D-Ala)-diphospho- undecaprenol + UMP in the cytosol. UDPMurAc(oyl-L-Ala-D-gamma-Glu-L-Lys-D-Ala-D-Ala):undecaprenyl-phosphate phospho-N-acetylmuramoyl-pentapeptide-transferase (EC 2.7.8.13), encoded by WP_022332761.1.
- UDP-N-acetylmuramoyl-L-alanyl-D-glutamyl-6-carboxy-L-lysyl-D-alanyl- D-alanine + Undecaprenylphosphate <=> UMP + Undecaprenyl-diphospho-N-acetylmuramoyl-L-alanyl-D-glutamyl-meso-2-6-diaminopimeloyl-D-alanyl-D-alanine in the cytosol. UDP-N-acetylmuramoyl-L-alanyl-gamma-D-glutamyl-meso-2,6-diaminopimeloyl-D-alanyl-D-alanine:undecaprenyl-phosphate phospho-N-acetylmuramoyl-pentapeptide-transferase (EC 2.7.8.13), encoded by WP_022332761.1.
- UDP-N-acetylglucosamine + Undecaprenyl-diphospho-N-acetylmuramoyl-L-alanyl-D-glutamyl-meso-2-6-diaminopimeloyl-D-alanyl-D-alanine <=> Undecaprenyl-diphospho-N-acetylmuramoyl--N-acetylglucosamine-L-ala-D-glu-meso-2-6-diaminopimeloyl-D-ala-D-ala + UDP in the cytosol. UDP-N-acetyl-D-glucosamine:undecaprenyl-diphospho-N-acetylmuramoyl-L-alanyl-gamma-D-glutamyl-meso-2,6-diaminopimeloyl-D-alanyl-D-alanine 4-beta-N-acetylglucosaminlytransferase (EC 2.4.1.227), encoded by WP_055201561.1.
- UDP-N-acetylglucosamine + MurAc(oyl-L-Ala-D-gamma-Glu-L-Lys-D-Ala-D-Ala)-diphospho- undecaprenol <=> Undecaprenyl-diphospho-N-acetylmuramoyl-(N-acetylglucosamine)-L-alanyl-gamma-D-glutamyl-L-lysyl-D-alanyl-D-alanine + UDP in the cytosol. UDP-N-acetyl-D-glucosamine:N-acetyl-alpha-D-muramyl(oyl-L-Ala-gamma-D-Glu-L-Lys-D-Ala-D-Ala)-diphosphoundecaprenol 4-beta-N-acetylglucosaminlytransferase (EC 2.4.1.227), encoded by WP_055201561.1.
- H2O + Bactoprenyl diphosphate => Phosphate + 2 H+ + Undecaprenylphosphate in the cytosol. Undecaprenyl-diphosphate phosphohydrolase (EC 3.6.1.27), encoded by WP_018696519.1.

Subsystem: Peptidoglycan biosynthesis